Propanoate metabolism in Mycobacterium genavense ATCC 51234
Subsystem of 1408452.3 (emmamglass/ProbioticsAndWomensHealth), a genome-scale metabolic model of Mycobacterium genavense ATCC 51234. It holds 7 reactions and 9 genes.
The model file names no subsystems; reactions are grouped by the subsystem or pathway that their identifiers have in BiGG, VMH, KEGG or MetaCyc, so a group may be only a fragment of its pathway.
Gene identifiers with a prefix, such as mfj:MFLOJ_47750, appear to be sequence matches in KEGG and can belong to other species.

1. 2-Hydroxybutane-1,2,3-tricarboxylate hydro-lyase, EC 4.2.1.79
   2-Methylcitrate ⇌ cis-2-Methylaconitate + H2O  (cytosol)
   Genes: mfj:MFLOJ_47750 or mfj:MFLOJ_33150

2. (2S,3R)-3-Hydroxybutane-1,2,3-tricarboxylate pyruvate-lyase, EC 4.1.3.30
   Methylisocitrate ⇌ Pyruvate + Succinate  (cytosol)
   Genes: xtn:FD63_04595 or mfj:MFLOJ_47760

3. Malonyl-Coa:Pyruvate Carboxytransferase, EC 2.1.3.1
   Pyruvate + Malonyl-CoA ⇌ Acetyl-CoA + Oxaloacetate  (cytosol)
   Genes: bsol:FSW04_00200

4. ATP:propanoate adenyltransferase, EC 6.2.1.1, 6.2.1.17
   Propionate + ATP → Propionyladenylate + PPi  (cytosol)
   Genes: mfj:MFLOJ_39650 or lok:Loa_02491

5. Propionyladenylate:Coa Propionyltransferase, EC 6.2.1.1, 6.2.1.17
   CoA + Propionyladenylate ⇌ AMP + H+ + Propionyl-CoA  (cytosol)
   Genes: mfj:MFLOJ_39650 or lok:Loa_02491

6. PTAALT-RXN, EC 2.3.1.-, 2.3.1.222, 2.3.1.8
   Phosphate + Propionyl-CoA ⇌ CoA + Propionyl phosphate  (cytosol)
   Genes: mfj:MFLOJ_28820

7. ATP:propanoate phosphotransferase, EC 2.7.2.1, 2.7.2.15
   ATP + Propionate ⇌ Propionyl phosphate + ADP  (cytosol)
   Genes: mfj:MFLOJ_28810

Genes: mfj:MFLOJ_47750, mfj:MFLOJ_33150, xtn:FD63_04595, mfj:MFLOJ_47760, bsol:FSW04_00200, mfj:MFLOJ_39650, lok:Loa_02491, mfj:MFLOJ_28810, mfj:MFLOJ_28820